One subsystem of RA3 (SystemsBioinformatics/pub-data), a genome-scale metabolic model of Pseudomonas putida KT2440: 21 reactions and 39 genes.

1. Urea amidohydrolase, EC 3.5.1.5
   H2O + Urea ⇌ CO2 + 2 Ammonia  (system)
   Genes: PP_2845 or PP_2844

2. ATP:carbamate phosphotransferase, EC 2.7.2.2
   ATP + CO2 + Ammonia ⇌ ADP + Carbamoyl phosphate  (system)
   Genes: PP_0999

3. Carbamoyl-phosphate:L-ornithine carbamoyltransferase, EC 2.1.3.3
   L-Ornithine + Carbamoyl phosphate ⇌ Orthophosphate + L-Citrulline  (system)
   Genes: PP_1000 or PP_1079

4. L-Arginine iminohydrolase, EC 3.5.3.6
   H2O + L-Arginine ⇌ Ammonia + L-Citrulline  (system)
   Genes: PP_1001

5. L-Citrulline:L-aspartate ligase (AMP-forming), EC 6.3.4.5
   ATP + L-Aspartate + L-Citrulline ⇌ Diphosphate + AMP + N-(L-Arginino)succinate  (system)
   Genes: PP_1088

6. 2-(Nomega-L-arginino)succinate arginine-lyase (fumarate-forming), EC 4.3.2.1
   N-(L-Arginino)succinate ⇌ L-Arginine + Fumarate  (system)
   Genes: PP_0184

7. N-acetyl-L-citrulline amidohydrolase, EC 3.5.1.16
   H2O + N-Acetyl-L-citrulline ⇌ Acetate + L-Citrulline  (system)
   Genes: PP_3571 or PP_5186

8. N2-Acetyl-L-ornithine amidohydrolase, EC 3.5.1.14, 3.5.1.16
   H2O + N-Acetylornithine ⇌ Acetate + L-Ornithine  (system)
   Genes: PP_3571 or PP_5186

9. N2-Acetyl-L-ornithine:L-glutamate N-acetyltransferase, EC 2.3.1.35
   L-Glutamate + N-Acetylornithine ⇌ L-Ornithine + N-Acetyl-L-glutamate  (system)
   Genes: PP_1346

10. acetyl-CoA:L-glutamate N-acetyltransferase, EC 2.3.1.1
   Acetyl-CoA + L-Glutamate ⇌ CoA + N-Acetyl-L-glutamate  (system)
   Genes: PP_1346 or PP_0184 or PP_5185

11. ATP:N-acetyl-L-glutamate 5-phosphotransferase, EC 2.7.2.8
   ATP + N-Acetyl-L-glutamate ⇌ ADP + N-Acetyl-L-glutamate 5-phosphate  (system)
   Genes: PP_5289

12. N-acetyl-L-glutamate-5-semialdehyde:NADP+ 5-oxidoreductase (phosphrylating), EC 1.2.1.38
   NADP+ + Orthophosphate + N-Acetyl-L-glutamate 5-semialdehyde ⇌ NADPH + H+ + N-Acetyl-L-glutamate 5-phosphate  (system)
   Genes: PP_0432 or PP_3633

13. Urea:carbon-dioxide ligase (ADP-forming), EC 6.3.4.6
   ATP + Urea + HCO3- ⇌ ADP + Orthophosphate + Urea-1-carboxylate  (system)
   Genes: PP_2922 or PP_2921 or PP_4575

14. LysW-L-glutamate-5-semialdehyde:NADP+ 5-oxidoreductase (phosphorylating), EC 1.2.1.-
   NADPH + H+ + LysW-L-glutamyl 5-phosphate ⇌ NADP+ + Orthophosphate + LysW-L-glutamate 5-semialdehyde  (system)
   Genes: PP_0432

15. L-glutamate:NAD+ oxidoreductase (deaminating), EC 1.4.1.2, 1.4.1.3
   H2O + NAD+ + L-Glutamate ⇌ NADH + Ammonia + 2-Oxoglutarate + H+  (system)
   Genes: PP_2080

16. L-Glutamate:NADP+ oxidoreductase (deaminating), EC 1.4.1.3, 1.4.1.4, 1.4.1.13
   H2O + NADP+ + L-Glutamate ⇌ NADPH + Ammonia + 2-Oxoglutarate + H+  (system)
   Genes: PP_0675 or PP_5076 or PP_5075

17. L-Alanine:2-oxoglutarate aminotransferase, EC 2.6.1.2
   2-Oxoglutarate + L-Alanine ⇌ Pyruvate + L-Glutamate  (system)
   Genes: PP_1872

18. L-Glutamate:ammonia ligase (ADP-forming), EC 6.3.1.2
   ATP + Ammonia + L-Glutamate ⇌ ADP + Orthophosphate + L-Glutamine  (system)
   Genes: PP_5299 or PP_5184 or PP_4547 or PP_5046 or PP_3148 or PP_5183 or PP_4399

19. L-glutamine amidohydrolase, EC 1.4.1.13, 1.4.7.1, 3.5.1.2, 3.5.1.38
   H2O + L-Glutamine ⇌ Ammonia + L-Glutamate  (system)
   Genes: PP_2453 or PP_4723 or PP_4724

20. L-Aspartate:2-oxoglutarate aminotransferase, EC 2.6.1.1
   2-Oxoglutarate + L-Aspartate ⇌ L-Glutamate + Oxaloacetate  (system)
   Genes: PP_4692 or PP_3786 or PP_1972 or PP_3590

21. N2-Acetyl-L-ornithine:2-oxoglutarate aminotransferase, EC 2.6.1.11
   2-Oxoglutarate + N-Acetylornithine ⇌ L-Glutamate + N-Acetyl-L-glutamate 5-semialdehyde  (system)
   Genes: PP_0372 or PP_2782

Genes: PP_2845, PP_2844, PP_0999, PP_2080, PP_0675, PP_5076, PP_5075, PP_5299, PP_5184, PP_4547, PP_5046, PP_3148, PP_5183, PP_4399, PP_2453, PP_4723, PP_4724, PP_1872, PP_1346, PP_0184, PP_5185, PP_4692, PP_3786, PP_1972, PP_3590, PP_1001, PP_3571, PP_5186, PP_2922, PP_2921, PP_4575, PP_1000, PP_1079, PP_1088, PP_0372, PP_2782, PP_5289, PP_0432, PP_3633

Subsystem: Arginine biosynthesis